One subsystem of 1806053.29 (emmamglass/PATHGENN), a genome-scale metabolic model of Corynebacterium diphtheriae bv. mitis: 3 reactions and 5 genes.
The model file names no subsystems; reactions are grouped by the subsystem or pathway that their identifiers have in BiGG, VMH, KEGG or MetaCyc, so a group may be only a fragment of its pathway.
Identifiers like mel:Metbo_2217 are KEGG genes, often of other species, which seem to stand in for this genome's matching genes.

- UDP-MurNAc + ATP + L-Alanine → UDP-N-acetylmuramoyl-L-alanine + ADP + Phosphate + H+ in the cytosol. UDP-N-acetylmuramate:L-alanine ligase (ADP-forming) (EC 6.3.2.8), encoded by mel:Metbo_2217 or cdr:CDHC03_1509 or ndk:I601_2734.
- UDP-N-acetylmuramoyl-L-alanine + ATP + D-Glutamate → UDP-N-acetylmuramoyl-L-alanyl-D-glutamate + ADP + Phosphate + H+ in the cytosol. UDP-N-acetylmuramoyl-L-alanine:D-glutamate ligase(ADP-forming) (EC 6.3.2.9), encoded by cdi:DIP1600.
- L-Glutamate ⇌ D-Glutamate in the cytosol. Glutamate Racemase (EC 5.1.1.3), encoded by cdi:DIP1853.

Genes: mel:Metbo_2217, cdr:CDHC03_1509, ndk:I601_2734, cdi:DIP1853, cdi:DIP1600

Subsystem: D-Glutamine and D-glutamate metabolism